One subsystem of AGORA2 Staphylococcus aureus PM1, a genome-scale metabolic model of Staphylococcus aureus PM1, version 2.01: 5 reactions and 6 genes.

1. 8-amino-7-oxononanoate synthase, EC 2.3.1.47
   L-alanine + H+ + Pimeloyl-CoA <=> 8-Amino-7-oxononanoate + CO2 + CoA  (cytosol)

2. adenosylmethionine-8-amino-7-oxononanoate transaminase, EC 2.6.1.62
   8-Amino-7-oxononanoate + S-Adenosyl-L-methionine <=> S-Adenosyl-4-methylthio-2-oxobutanoate + 7,8-Diaminononanoate  (cytosol)
   Genes: 1147034.3.2504.peg

3. dethiobiotin synthase, EC 6.3.3.3
   ATP + CO2 + 7,8-Diaminononanoate => ADP + Dethiobiotin + 3 H+ + phosphate  (cytosol)
   Genes: 1147034.3.2505.peg

4. Biotin synthase, EC 2.8.1.6
   S-Adenosyl-L-methionine + Dethiobiotin + Sulfur => Biotin + 5-Deoxyadenosine + H+ + L-methionine  (cytosol)
   Genes: 1147034.3.2503.peg

5. biotin-carboxyl-carrier-protein:carbon-dioxide ligase (ADP-forming)
   Holocarboxylase (biotin covalent bound to Lys residue of apoC) + ATP + Bicarbonate => ADP + Carboxybiotin-carboxyl-carrier protein + H+ + phosphate  (cytosol)
   Genes: SAPM1_RS05175 and unknown gene and SAPM1_RS06085 and SAPM1_RS05170

Genes: 1147034.3.2504.peg, SAPM1_RS05175, SAPM1_RS06085, SAPM1_RS05170, 1147034.3.2503.peg, 1147034.3.2505.peg

Subsystem: Biotin metabolism